Gut microbiome atlas model msp_0052: Folate biosynthesis
Organism: Blautia sp. CAG:257 (metagenomic species pangenome msp_0052)
7 reactions.
The model file names no subsystems; reactions are grouped by the subsystem or pathway that their identifiers have in BiGG, VMH, KEGG or MetaCyc, so a group may be only a fragment of its pathway.

reaction | equation | compartment | EC | gene rule | PMID
rxn00689: Tetrahydrofolate:L-glutamate gamma-ligase (ADP-forming) | ATP + L-Glutamate + Tetrahydrofolate → ADP + Phosphate + H+ + THF-L-glutamate | cytosol | 6.3.2.17 | - | -
rxn03167: 2-Amino-4-hydroxy-6-(erythro-1,2,3-trihydroxypropyl) | 3 H2O + 7,8-Dihydroneopterin 3'-triphosphate → 3 Phosphate + 3 H+ + Dihydroneopterin | cytosol | 3.1.3.1 | - | -
rxn02504: 2-Amino-4-hydroxy-6-(D-erythro-1,2,3-trihydroxypropyl)-7,8- | Dihydroneopterin ⇌ Glycolaldehyde + 6-hydroxymethyl dihydropterin | cytosol | 4.1.2.25 | - | -
rxn02200: 2-Amino-4-hydroxy-6-hydroxymethyl-7,8-dihydropteridine:4- | ABEE + 6-hydroxymethyl dihydropterin → H2O + Dihydropteroate | cytosol | 2.5.1.15 | - | -
rxn01603: 7,8-dihydropteroate:L-glutamate ligase (ADP-forming) | ATP + L-Glutamate + Dihydropteroate → ADP + Phosphate + H+ + Dihydrofolate | cytosol | 6.3.2.12, 6.3.2.17 | - | -
rxn02503: ATP:2-amino-4-hydroxy-6-hydroxymethyl-7,8-dihydropteridine | ATP + 6-hydroxymethyl dihydropterin → AMP + 2-Amino-4-hydroxy-6-hydroxymethyl-7-8-dihydropteridinediphosphate | cytosol | 2.7.6.3 | - | -
rxn02201: 2-Amino-4-hydroxy-6-hydroxymethyl-7,8-dihydropteridine- | ABEE + 2-Amino-4-hydroxy-6-hydroxymethyl-7-8-dihydropteridinediphosphate → PPi + Dihydropteroate | cytosol | 2.5.1.15 | - | -